ecModel (SysBioChalmers/EnzymeConstrained_humanModels): Reactions with no subsystem (part 3 of 6)
Organism: Homo sapiens
2687 reactions and 2687 genes.

- => prot_P36897 in the extracellular. prot_P36897_exchange, encoded by TGFBR1.
- => prot_P36954 in the extracellular. prot_P36954_exchange, encoded by POLR2I.
- => prot_P36956 in the extracellular. prot_P36956_exchange, encoded by SREBF1.
- => prot_P36957 in the extracellular. prot_P36957_exchange, encoded by DLST.
- => prot_P36959 in the extracellular. prot_P36959_exchange, encoded by GMPR.
- => prot_P36969 in the extracellular. prot_P36969_exchange, encoded by GPX4.
- => prot_P37023 in the extracellular. prot_P37023_exchange, encoded by ACVRL1.
- => prot_P37058 in the extracellular. prot_P37058_exchange, encoded by HSD17B3.
- => prot_P37059 in the extracellular. prot_P37059_exchange, encoded by HSD17B2.
- => prot_P37173 in the extracellular. prot_P37173_exchange, encoded by TGFBR2.
- => prot_P37198 in the extracellular. prot_P37198_exchange, encoded by NUP62.
- => prot_P37268 in the extracellular. prot_P37268_exchange, encoded by FDFT1.
- => prot_P37287 in the extracellular. prot_P37287_exchange, encoded by PIGA.
- => prot_P37837 in the extracellular. prot_P37837_exchange, encoded by TALDO1.
- => prot_P38117 in the extracellular. prot_P38117_exchange, encoded by ETFB.
- => prot_P38567 in the extracellular. prot_P38567_exchange, encoded by SPAM1.
- => prot_P38571 in the extracellular. prot_P38571_exchange, encoded by LIPA.
- => prot_P38606 in the extracellular. prot_P38606_exchange, encoded by ATP6V1A.
- => prot_P39656 in the extracellular. prot_P39656_exchange, encoded by DDOST.
- => prot_P39877 in the extracellular. prot_P39877_exchange, encoded by PLA2G5.
- => prot_P40126 in the extracellular. prot_P40126_exchange, encoded by DCT.
- => prot_P40145 in the extracellular. prot_P40145_exchange, encoded by ADCY8.
- => prot_P40261 in the extracellular. prot_P40261_exchange, encoded by NNMT.
- => prot_P40394 in the extracellular. prot_P40394_exchange, encoded by ADH7.
- => prot_P40925 in the extracellular. prot_P40925_exchange, encoded by MDH1.
- => prot_P40926 in the extracellular. prot_P40926_exchange, encoded by MDH2.
- => prot_P40937 in the extracellular. prot_P40937_exchange, encoded by RFC5.
- => prot_P40939 in the extracellular. prot_P40939_exchange, encoded by HADHA.
- => prot_P41222 in the extracellular. prot_P41222_exchange, encoded by PTGDS.
- => prot_P41227 in the extracellular. prot_P41227_exchange, encoded by NAA10.
- => prot_P41236 in the extracellular. prot_P41236_exchange, encoded by PPP1R2.
- => prot_P41240 in the extracellular. prot_P41240_exchange, encoded by CSK.
- => prot_P41247 in the extracellular. prot_P41247_exchange, encoded by PNPLA4.
- => prot_P41250 in the extracellular. prot_P41250_exchange, encoded by GARS1.
- => prot_P41252 in the extracellular. prot_P41252_exchange, encoded by IARS1.
- => prot_P41279 in the extracellular. prot_P41279_exchange, encoded by MAP3K8.
- => prot_P41743 in the extracellular. prot_P41743_exchange, encoded by PRKCI.
- => prot_P42126 in the extracellular. prot_P42126_exchange, encoded by ECI1.
- => prot_P42285 in the extracellular. prot_P42285_exchange, encoded by MTREX.
- => prot_P42330 in the extracellular. prot_P42330_exchange, encoded by AKR1C3.
- => prot_P42336 in the extracellular. prot_P42336_exchange, encoded by PIK3CA.
- => prot_P42338 in the extracellular. prot_P42338_exchange, encoded by PIK3CB.
- => prot_P42356 in the extracellular. prot_P42356_exchange, encoded by PI4KA.
- => prot_P42357 in the extracellular. prot_P42357_exchange, encoded by HAL.
- => prot_P42679 in the extracellular. prot_P42679_exchange, encoded by MATK.
- => prot_P42680 in the extracellular. prot_P42680_exchange, encoded by TEC.
- => prot_P42681 in the extracellular. prot_P42681_exchange, encoded by TXK.
- => prot_P42684 in the extracellular. prot_P42684_exchange, encoded by ABL2.
- => prot_P42685 in the extracellular. prot_P42685_exchange, encoded by FRK.
- => prot_P42765 in the extracellular. prot_P42765_exchange, encoded by ACAA2.
- => prot_P42898 in the extracellular. prot_P42898_exchange, encoded by MTHFR.
- => prot_P43034 in the extracellular. prot_P43034_exchange, encoded by PAFAH1B1.
- => prot_P43155 in the extracellular. prot_P43155_exchange, encoded by CRAT.
- => prot_P43166 in the extracellular. prot_P43166_exchange, encoded by CA7.
- => prot_P43234 in the extracellular. prot_P43234_exchange, encoded by CTSO.
- => prot_P43235 in the extracellular. prot_P43235_exchange, encoded by CTSK.
- => prot_P43251 in the extracellular. prot_P43251_exchange, encoded by BTD.
- => prot_P43304 in the extracellular. prot_P43304_exchange, encoded by GPD2.
- => prot_P43353 in the extracellular. prot_P43353_exchange, encoded by ALDH3B1.
- => prot_P43378 in the extracellular. prot_P43378_exchange, encoded by PTPN9.
- => prot_P43403 in the extracellular. prot_P43403_exchange, encoded by ZAP70.
- => prot_P43405 in the extracellular. prot_P43405_exchange, encoded by SYK.
- => prot_P43490 in the extracellular. prot_P43490_exchange, encoded by NAMPT.
- => prot_P45381 in the extracellular. prot_P45381_exchange, encoded by ASPA.
- => prot_P45954 in the extracellular. prot_P45954_exchange, encoded by ACADSB.
- => prot_P45983 in the extracellular. prot_P45983_exchange, encoded by MAPK8.
- => prot_P45984 in the extracellular. prot_P45984_exchange, encoded by MAPK9.
- => prot_P45985 in the extracellular. prot_P45985_exchange, encoded by MAP2K4.
- => prot_P46019 in the extracellular. prot_P46019_exchange, encoded by PHKA2.
- => prot_P46020 in the extracellular. prot_P46020_exchange, encoded by PHKA1.
- => prot_P46439 in the extracellular. prot_P46439_exchange, encoded by GSTM5.
- => prot_P46597 in the extracellular. prot_P46597_exchange, encoded by ENSG00000196433.
- => prot_P46734 in the extracellular. prot_P46734_exchange, encoded by MAP2K3.
- => prot_P46926 in the extracellular. prot_P46926_exchange, encoded by GNPDA1.
- => prot_P46952 in the extracellular. prot_P46952_exchange, encoded by HAAO.
- => prot_P46976 in the extracellular. prot_P46976_exchange, encoded by GYG1.
- => prot_P46977 in the extracellular. prot_P46977_exchange, encoded by STT3A.
- => prot_P47712 in the extracellular. prot_P47712_exchange, encoded by PLA2G4A.
- => prot_P47895 in the extracellular. prot_P47895_exchange, encoded by ALDH1A3.
- => prot_P47897 in the extracellular. prot_P47897_exchange, encoded by QARS1.
- => prot_P47985 in the extracellular. prot_P47985_exchange, encoded by UQCRFS1.
- => prot_P47989 in the extracellular. prot_P47989_exchange, encoded by XDH.
- => prot_P48029 in the extracellular. prot_P48029_exchange, encoded by SLC6A8.
- => prot_P48047 in the extracellular. prot_P48047_exchange, encoded by ATP5PO.
- => prot_P48052 in the extracellular. prot_P48052_exchange, encoded by CPA2.
- => prot_P48060 in the extracellular. prot_P48060_exchange, encoded by GLIPR1.
- => prot_P48163 in the extracellular. prot_P48163_exchange, encoded by ME1.
- => prot_P48200 in the extracellular. prot_P48200_exchange, encoded by IREB2.
- => prot_P48201 in the extracellular. prot_P48201_exchange, encoded by ATP5MC3.
- => prot_P48426 in the extracellular. prot_P48426_exchange, encoded by PIP4K2A.
- => prot_P48448 in the extracellular. prot_P48448_exchange, encoded by ALDH3B2.
- => prot_P48449 in the extracellular. prot_P48449_exchange, encoded by LSS.
- => prot_P48454 in the extracellular. prot_P48454_exchange, encoded by PPP3CC.
- => prot_P48506 in the extracellular. prot_P48506_exchange, encoded by GCLC.
- => prot_P48507 in the extracellular. prot_P48507_exchange, encoded by GCLM.
- => prot_P48637 in the extracellular. prot_P48637_exchange, encoded by GSS.
- => prot_P48651 in the extracellular. prot_P48651_exchange, encoded by PTDSS1.
- => prot_P48728 in the extracellular. prot_P48728_exchange, encoded by AMT.
- => prot_P48729 in the extracellular. prot_P48729_exchange, encoded by CSNK1A1.
- => prot_P48730 in the extracellular. prot_P48730_exchange, encoded by CSNK1D.
- => prot_P48735 in the extracellular. prot_P48735_exchange, encoded by IDH2.
- => prot_P48736 in the extracellular. prot_P48736_exchange, encoded by PIK3CG.
- => prot_P48775 in the extracellular. prot_P48775_exchange, encoded by TDO2.
- => prot_P49005 in the extracellular. prot_P49005_exchange, encoded by POLD2.
- => prot_P49137 in the extracellular. prot_P49137_exchange, encoded by MAPKAPK2.
- => prot_P49189 in the extracellular. prot_P49189_exchange, encoded by ALDH9A1.
- => prot_P49247 in the extracellular. prot_P49247_exchange, encoded by RPIA.
- => prot_P49326 in the extracellular. prot_P49326_exchange, encoded by FMO5.
- => prot_P49327 in the extracellular. prot_P49327_exchange, encoded by FASN.
- => prot_P49336 in the extracellular. prot_P49336_exchange, encoded by CDK8.
- => prot_P49354 in the extracellular. prot_P49354_exchange, encoded by FNTA.
- => prot_P49356 in the extracellular. prot_P49356_exchange, encoded by FNTB.
- => prot_P49366 in the extracellular. prot_P49366_exchange, encoded by DHPS.
- => prot_P49411 in the extracellular. prot_P49411_exchange, encoded by TUFM.
- => prot_P49419 in the extracellular. prot_P49419_exchange, encoded by ALDH7A1.
- => prot_P49441 in the extracellular. prot_P49441_exchange, encoded by INPP1.
- => prot_P49448 in the extracellular. prot_P49448_exchange, encoded by GLUD2.
- => prot_P49585 in the extracellular. prot_P49585_exchange, encoded by PCYT1A.
- => prot_P49588 in the extracellular. prot_P49588_exchange, encoded by AARS1.
- => prot_P49589 in the extracellular. prot_P49589_exchange, encoded by CARS1.
- => prot_P49590 in the extracellular. prot_P49590_exchange, encoded by HARS2.
- => prot_P49591 in the extracellular. prot_P49591_exchange, encoded by SARS1.
- => prot_P49593 in the extracellular. prot_P49593_exchange, encoded by PPM1F.
- => prot_P49619 in the extracellular. prot_P49619_exchange, encoded by DGKG.
- => prot_P49641 in the extracellular. prot_P49641_exchange, encoded by MAN2A2.
- => prot_P49674 in the extracellular. prot_P49674_exchange, encoded by CSNK1E.
- => prot_P49748 in the extracellular. prot_P49748_exchange, encoded by ACADVL.
- => prot_P49753 in the extracellular. prot_P49753_exchange, encoded by ACOT2.
- => prot_P49759 in the extracellular. prot_P49759_exchange, encoded by CLK1.
- => prot_P49760 in the extracellular. prot_P49760_exchange, encoded by CLK2.
- => prot_P49761 in the extracellular. prot_P49761_exchange, encoded by CLK3.
- => prot_P49790 in the extracellular. prot_P49790_exchange, encoded by NUP153.
- => prot_P49792 in the extracellular. prot_P49792_exchange, encoded by RANBP2.
- => prot_P49821 in the extracellular. prot_P49821_exchange, encoded by NDUFV1.
- => prot_P49842 in the extracellular. prot_P49842_exchange, encoded by WHR1.
- => prot_P49888 in the extracellular. prot_P49888_exchange, encoded by SULT1E1.
- => prot_P49895 in the extracellular. prot_P49895_exchange, encoded by DIO1.
- => prot_P49902 in the extracellular. prot_P49902_exchange, encoded by NT5C2.
- => prot_P49914 in the extracellular. prot_P49914_exchange, encoded by MTHFS.
- => prot_P49915 in the extracellular. prot_P49915_exchange, encoded by GMPS.
- => prot_P49961 in the extracellular. prot_P49961_exchange, encoded by ENTPD1.
- => prot_P50053 in the extracellular. prot_P50053_exchange, encoded by KHK.
- => prot_P50120 in the extracellular. prot_P50120_exchange, encoded by RBP2.
- => prot_P50135 in the extracellular. prot_P50135_exchange, encoded by HNMT.
- => prot_P50213 in the extracellular. prot_P50213_exchange, encoded by IDH3A.
- => prot_P50225 in the extracellular. prot_P50225_exchange, encoded by SULT1A1.
- => prot_P50226 in the extracellular. prot_P50226_exchange, encoded by SULT1A2.
- => prot_P50336 in the extracellular. prot_P50336_exchange, encoded by PPOX.
- => prot_P50416 in the extracellular. prot_P50416_exchange, encoded by CPT1A.
- => prot_P50440 in the extracellular. prot_P50440_exchange, encoded by GATM.
- => prot_P50570 in the extracellular. prot_P50570_exchange, encoded by DNM2.
- => prot_P50613 in the extracellular. prot_P50613_exchange, encoded by CDK7.
- => prot_P50747 in the extracellular. prot_P50747_exchange, encoded by HLCS.
- => prot_P50750 in the extracellular. prot_P50750_exchange, encoded by CDK9.
- => prot_P50897 in the extracellular. prot_P50897_exchange, encoded by PPT1.
- => prot_P50993 in the extracellular. prot_P50993_exchange, encoded by ATP1A2.
- => prot_P51003 in the extracellular. prot_P51003_exchange, encoded by PAPOLA.
- => prot_P51160 in the extracellular. prot_P51160_exchange, encoded by PDE6C.
- => prot_P51161 in the extracellular. prot_P51161_exchange, encoded by FABP6.
- => prot_P51164 in the extracellular. prot_P51164_exchange, encoded by ATP4B.
- => prot_P51178 in the extracellular. prot_P51178_exchange, encoded by PLCD1.
- => prot_P51451 in the extracellular. prot_P51451_exchange, encoded by BLK.
- => prot_P51452 in the extracellular. prot_P51452_exchange, encoded by DUSP3.
- => prot_P51460 in the extracellular. prot_P51460_exchange, encoded by INSL3.
- => prot_P51553 in the extracellular. prot_P51553_exchange, encoded by IDH3G.
- => prot_P51570 in the extracellular. prot_P51570_exchange, encoded by GALK1.
- => prot_P51571 in the extracellular. prot_P51571_exchange, encoded by SSR4.
- => prot_P51572 in the extracellular. prot_P51572_exchange, encoded by BCAP31.
- => prot_P51589 in the extracellular. prot_P51589_exchange, encoded by CYP2J2.
- => prot_P51606 in the extracellular. prot_P51606_exchange, encoded by RENBP.
- => prot_P51617 in the extracellular. prot_P51617_exchange, encoded by IRAK1.
- => prot_P51648 in the extracellular. prot_P51648_exchange, encoded by ALDH3A2.
- => prot_P51649 in the extracellular. prot_P51649_exchange, encoded by ALDH5A1.
- => prot_P51659 in the extracellular. prot_P51659_exchange, encoded by HSD17B4.
- => prot_P51687 in the extracellular. prot_P51687_exchange, encoded by SUOX.
- => prot_P51688 in the extracellular. prot_P51688_exchange, encoded by SGSH.
- => prot_P51689 in the extracellular. prot_P51689_exchange, encoded by ARSD.
- => prot_P51690 in the extracellular. prot_P51690_exchange, encoded by ARSL.
- => prot_P51812 in the extracellular. prot_P51812_exchange, encoded by RPS6KA3.
- => prot_P51813 in the extracellular. prot_P51813_exchange, encoded by BMX.
- => prot_P51817 in the extracellular. prot_P51817_exchange, encoded by PRKX.
- => prot_P51828 in the extracellular. prot_P51828_exchange, encoded by ADCY7.
- => prot_P51841 in the extracellular. prot_P51841_exchange, encoded by GUCY2F.
- => prot_P51854 in the extracellular. prot_P51854_exchange, encoded by TKTL1.
- => prot_P51857 in the extracellular. prot_P51857_exchange, encoded by AKR1D1.
- => prot_P51955 in the extracellular. prot_P51955_exchange, encoded by NEK2.
- => prot_P51956 in the extracellular. prot_P51956_exchange, encoded by NEK3.
- => prot_P51957 in the extracellular. prot_P51957_exchange, encoded by NEK4.
- => prot_P51970 in the extracellular. prot_P51970_exchange, encoded by NDUFA8.
- => prot_P51993 in the extracellular. prot_P51993_exchange, encoded by FUT6.
- => prot_P52209 in the extracellular. prot_P52209_exchange, encoded by PGD.
- => prot_P52333 in the extracellular. prot_P52333_exchange, encoded by JAK3.
- => prot_P52429 in the extracellular. prot_P52429_exchange, encoded by DGKE.
- => prot_P52434 in the extracellular. prot_P52434_exchange, encoded by POLR2H.
- => prot_P52435 in the extracellular. prot_P52435_exchange, encoded by POLR2J.
- => prot_P52564 in the extracellular. prot_P52564_exchange, encoded by MAP2K6.
- => prot_P52788 in the extracellular. prot_P52788_exchange, encoded by SMS.
- => prot_P52789 in the extracellular. prot_P52789_exchange, encoded by HK2.
- => prot_P52790 in the extracellular. prot_P52790_exchange, encoded by HK3.
- => prot_P52824 in the extracellular. prot_P52824_exchange, encoded by DGKQ.
- => prot_P52848 in the extracellular. prot_P52848_exchange, encoded by NDST1.
- => prot_P52849 in the extracellular. prot_P52849_exchange, encoded by NDST2.
- => prot_P52895 in the extracellular. prot_P52895_exchange, encoded by AKR1C2.
- => prot_P52948 in the extracellular. prot_P52948_exchange, encoded by NUP98.
- => prot_P52961 in the extracellular. prot_P52961_exchange, encoded by ART1.
- => prot_P53004 in the extracellular. prot_P53004_exchange, encoded by BLVRA.
- => prot_P53041 in the extracellular. prot_P53041_exchange, encoded by PPP5C.
- => prot_P53350 in the extracellular. prot_P53350_exchange, encoded by PLK1.
- => prot_P53355 in the extracellular. prot_P53355_exchange, encoded by DAPK1.
- => prot_P53396 in the extracellular. prot_P53396_exchange, encoded by ACLY.
- => prot_P53597 in the extracellular. prot_P53597_exchange, encoded by SUCLG1.
- => prot_P53602 in the extracellular. prot_P53602_exchange, encoded by MVD.
- => prot_P53634 in the extracellular. prot_P53634_exchange, encoded by CTSC.
- => prot_P53667 in the extracellular. prot_P53667_exchange, encoded by LIMK1.
- => prot_P53671 in the extracellular. prot_P53671_exchange, encoded by LIMK2.
- => prot_P53701 in the extracellular. prot_P53701_exchange, encoded by HCCS.
- => prot_P53778 in the extracellular. prot_P53778_exchange, encoded by MAPK12.
- => prot_P53779 in the extracellular. prot_P53779_exchange, encoded by MAPK10.
- => prot_P53803 in the extracellular. prot_P53803_exchange, encoded by POLR2K.
- => prot_P53816 in the extracellular. prot_P53816_exchange, encoded by PLAAT3.
- => prot_P54098 in the extracellular. prot_P54098_exchange, encoded by POLG.
- => prot_P54108 in the extracellular. prot_P54108_exchange, encoded by CRISP3.
- => prot_P54136 in the extracellular. prot_P54136_exchange, encoded by RARS1.
- => prot_P54315 in the extracellular. prot_P54315_exchange, encoded by PNLIPRP1.
- => prot_P54317 in the extracellular. prot_P54317_exchange, encoded by PNLIPRP2.
- => prot_P54577 in the extracellular. prot_P54577_exchange, encoded by YARS1.
- => prot_P54646 in the extracellular. prot_P54646_exchange, encoded by PRKAA2.
- => prot_P54687 in the extracellular. prot_P54687_exchange, encoded by BCAT1.
- => prot_P54707 in the extracellular. prot_P54707_exchange, encoded by ATP12A.
- => prot_P54709 in the extracellular. prot_P54709_exchange, encoded by ATP1B3.
- => prot_P54710 in the extracellular. prot_P54710_exchange, encoded by FXYD2.
- => prot_P54750 in the extracellular. prot_P54750_exchange, encoded by PDE1A.
- => prot_P54753 in the extracellular. prot_P54753_exchange, encoded by EPHB3.
- => prot_P54756 in the extracellular. prot_P54756_exchange, encoded by EPHA5.
- => prot_P54760 in the extracellular. prot_P54760_exchange, encoded by EPHB4.
- => prot_P54762 in the extracellular. prot_P54762_exchange, encoded by EPHB1.
- => prot_P54764 in the extracellular. prot_P54764_exchange, encoded by EPHA4.
- => prot_P54802 in the extracellular. prot_P54802_exchange, encoded by NAGLU.
- => prot_P54803 in the extracellular. prot_P54803_exchange, encoded by GALC.
- => prot_P54819 in the extracellular. prot_P54819_exchange, encoded by AK2.
- => prot_P54829 in the extracellular. prot_P54829_exchange, encoded by PTPN5.
- => prot_P54840 in the extracellular. prot_P54840_exchange, encoded by GYS2.
- => prot_P54855 in the extracellular. prot_P54855_exchange, encoded by UGT2B15.
- => prot_P54868 in the extracellular. prot_P54868_exchange, encoded by HMGCS2.
- => prot_P54886 in the extracellular. prot_P54886_exchange, encoded by ALDH18A1.
- => prot_P54922 in the extracellular. prot_P54922_exchange, encoded by ADPRH.
- => prot_P55058 in the extracellular. prot_P55058_exchange, encoded by PLTP.
- => prot_P55073 in the extracellular. prot_P55073_exchange, encoded by DIO3.
- => prot_P55084 in the extracellular. prot_P55084_exchange, encoded by HADHB.
- => prot_P55157 in the extracellular. prot_P55157_exchange, encoded by MTTP.
- => prot_P55263 in the extracellular. prot_P55263_exchange, encoded by ADK.
- => prot_P55786 in the extracellular. prot_P55786_exchange, encoded by NPEPPS.
- => prot_P55809 in the extracellular. prot_P55809_exchange, encoded by OXCT1.
- => prot_P56134 in the extracellular. prot_P56134_exchange, encoded by ATP5MF.
- => prot_P56180 in the extracellular. prot_P56180_exchange, encoded by TPTE.
- => prot_P56181 in the extracellular. prot_P56181_exchange, encoded by NDUFV3.
- => prot_P56192 in the extracellular. prot_P56192_exchange, encoded by MARS1.
- => prot_P56202 in the extracellular. prot_P56202_exchange, encoded by CTSW.
- => prot_P56282 in the extracellular. prot_P56282_exchange, encoded by POLE2.
- => prot_P56378 in the extracellular. prot_P56378_exchange, encoded by ATP5MJ.
- => prot_P56381 in the extracellular. prot_P56381_exchange, encoded by ATP5F1E.
- => prot_P56385 in the extracellular. prot_P56385_exchange, encoded by ATP5ME.
- => prot_P56556 in the extracellular. prot_P56556_exchange, encoded by NDUFA6.
- => prot_P56597 in the extracellular. prot_P56597_exchange, encoded by NME5.
- => prot_P56937 in the extracellular. prot_P56937_exchange, encoded by HSD17B7.
- => prot_P57054 in the extracellular. prot_P57054_exchange, encoded by PIGP.
- => prot_P57058 in the extracellular. prot_P57058_exchange, encoded by HUNK.
- => prot_P57078 in the extracellular. prot_P57078_exchange, encoded by RIPK4.
- => prot_P57740 in the extracellular. prot_P57740_exchange, encoded by NUP107.
- => prot_P59796 in the extracellular. prot_P59796_exchange, encoded by GPX6.
- => prot_P60174 in the extracellular. prot_P60174_exchange, encoded by TPI1.
- => prot_P60484 in the extracellular. prot_P60484_exchange, encoded by PTEN.
- => prot_P60510 in the extracellular. prot_P60510_exchange, encoded by PPP4C.
- => prot_P60891 in the extracellular. prot_P60891_exchange, encoded by PRPS1.
- => prot_P61009 in the extracellular. prot_P61009_exchange, encoded by SPCS3.
- => prot_P61218 in the extracellular. prot_P61218_exchange, encoded by POLR2F.
- => prot_P61421 in the extracellular. prot_P61421_exchange, encoded by ATP6V0D1.
- => prot_P61457 in the extracellular. prot_P61457_exchange, encoded by PCBD1.
- => prot_P61599 in the extracellular. prot_P61599_exchange, encoded by NAA20.
- => prot_P61803 in the extracellular. prot_P61803_exchange, encoded by DAD1.
- => prot_P62136 in the extracellular. prot_P62136_exchange, encoded by PPP1CA.
- => prot_P62140 in the extracellular. prot_P62140_exchange, encoded by PPP1CB.
- => prot_P62487 in the extracellular. prot_P62487_exchange, encoded by POLR2G.
- => prot_P62714 in the extracellular. prot_P62714_exchange, encoded by PPP2CB.
- => prot_P62875 in the extracellular. prot_P62875_exchange, encoded by POLR2L.
- => prot_P63098 in the extracellular. prot_P63098_exchange, encoded by PPP3R1.
- => prot_P63151 in the extracellular. prot_P63151_exchange, encoded by PPP2R2A.
- => prot_P67775 in the extracellular. prot_P67775_exchange, encoded by PPP2CA.
- => prot_P67812 in the extracellular. prot_P67812_exchange, encoded by SEC11A.
- => prot_P67870 in the extracellular. prot_P67870_exchange, encoded by CSNK2B.
- => prot_P68104 in the extracellular. prot_P68104_exchange, encoded by EEF1A1.
- => prot_P68400 in the extracellular. prot_P68400_exchange, encoded by CSNK2A1.
- => prot_P68402 in the extracellular. prot_P68402_exchange, encoded by PAFAH1B2.
- => prot_P78329 in the extracellular. prot_P78329_exchange, encoded by CYP4F2.
- => prot_P78330 in the extracellular. prot_P78330_exchange, encoded by PSPH.
- => prot_P78356 in the extracellular. prot_P78356_exchange, encoded by PIP4K2B.
- => prot_P78362 in the extracellular. prot_P78362_exchange, encoded by SRPK2.
- => prot_P78368 in the extracellular. prot_P78368_exchange, encoded by CSNK1G2.
- => prot_P78417 in the extracellular. prot_P78417_exchange, encoded by GSTO1.
- => prot_P78527 in the extracellular. prot_P78527_exchange, encoded by PRKDC.
- => prot_P78540 in the extracellular. prot_P78540_exchange, encoded by ARG2.
- => prot_P80192 in the extracellular. prot_P80192_exchange, encoded by MAP3K9.
- => prot_P80365 in the extracellular. prot_P80365_exchange, encoded by HSD11B2.
- => prot_P80404 in the extracellular. prot_P80404_exchange, encoded by ABAT.
- => prot_P82251 in the extracellular. prot_P82251_exchange, encoded by SLC7A9.
- => prot_P83881 in the extracellular. prot_P83881_exchange, encoded by RPL36A.
- => prot_P83916 in the extracellular. prot_P83916_exchange, encoded by CBX1.
- => prot_P98160 in the extracellular. prot_P98160_exchange, encoded by HSPG2.
- => prot_P98164 in the extracellular. prot_P98164_exchange, encoded by LRP2.
- => prot_P98187 in the extracellular. prot_P98187_exchange, encoded by CYP4F8.
- => prot_P98194 in the extracellular. prot_P98194_exchange, encoded by ATP2C1.
- => prot_P98196 in the extracellular. prot_P98196_exchange, encoded by ATP11A.
- => prot_P98198 in the extracellular. prot_P98198_exchange, encoded by ATP8B2.
- => prot_Q00005 in the extracellular. prot_Q00005_exchange, encoded by PPP2R2B.
- => prot_Q00266 in the extracellular. prot_Q00266_exchange, encoded by MAT1A.
- => prot_Q00526 in the extracellular. prot_Q00526_exchange, encoded by CDK3.
- => prot_Q00532 in the extracellular. prot_Q00532_exchange, encoded by CDKL1.
- => prot_Q00534 in the extracellular. prot_Q00534_exchange, encoded by CDK6.
- => prot_Q00535 in the extracellular. prot_Q00535_exchange, encoded by CDK5.
- => prot_Q00536 in the extracellular. prot_Q00536_exchange, encoded by CDK16.
- => prot_Q00537 in the extracellular. prot_Q00537_exchange, encoded by CDK17.
- => prot_Q00722 in the extracellular. prot_Q00722_exchange, encoded by PLCB2.
- => prot_Q00796 in the extracellular. prot_Q00796_exchange, encoded by SORD.
- => prot_Q00973 in the extracellular. prot_Q00973_exchange, encoded by B4GALNT1.
- => prot_Q01064 in the extracellular. prot_Q01064_exchange, encoded by PDE1B.
- => prot_Q01415 in the extracellular. prot_Q01415_exchange, encoded by GALK2.
- => prot_Q01432 in the extracellular. prot_Q01432_exchange, encoded by AMPD3.
- => prot_Q01433 in the extracellular. prot_Q01433_exchange, encoded by AMPD2.
- => prot_Q01469 in the extracellular. prot_Q01469_exchange, encoded by FABP5.
- => prot_Q01581 in the extracellular. prot_Q01581_exchange, encoded by HMGCS1.
- => prot_Q01740 in the extracellular. prot_Q01740_exchange, encoded by FMO1.
- => prot_Q01813 in the extracellular. prot_Q01813_exchange, encoded by PFKP.
- => prot_Q01814 in the extracellular. prot_Q01814_exchange, encoded by ATP2B2.
- => prot_Q01968 in the extracellular. prot_Q01968_exchange, encoded by OCRL.
- => prot_Q01970 in the extracellular. prot_Q01970_exchange, encoded by PLCB3.
- => prot_Q01973 in the extracellular. prot_Q01973_exchange, encoded by ROR1.
- => prot_Q01974 in the extracellular. prot_Q01974_exchange, encoded by ROR2.
- => prot_Q02083 in the extracellular. prot_Q02083_exchange, encoded by NAAA.
- => prot_Q02108 in the extracellular. prot_Q02108_exchange, encoded by GUCY1A1.
- => prot_Q02127 in the extracellular. prot_Q02127_exchange, encoded by DHODH.
- => prot_Q02153 in the extracellular. prot_Q02153_exchange, encoded by GUCY1B1.
- => prot_Q02156 in the extracellular. prot_Q02156_exchange, encoded by PRKCE.
- => prot_Q02218 in the extracellular. prot_Q02218_exchange, encoded by OGDH.
- => prot_Q02252 in the extracellular. prot_Q02252_exchange, encoded by ALDH6A1.
- => prot_Q02318 in the extracellular. prot_Q02318_exchange, encoded by CYP27A1.
- => prot_Q02338 in the extracellular. prot_Q02338_exchange, encoded by BDH1.
- => prot_Q02742 in the extracellular. prot_Q02742_exchange, encoded by GCNT1.
- => prot_Q02750 in the extracellular. prot_Q02750_exchange, encoded by MAP2K1.
- => prot_Q02763 in the extracellular. prot_Q02763_exchange, encoded by TEK.
- => prot_Q02779 in the extracellular. prot_Q02779_exchange, encoded by MAP3K10.
- => prot_Q02809 in the extracellular. prot_Q02809_exchange, encoded by PLOD1.
- => prot_Q02846 in the extracellular. prot_Q02846_exchange, encoded by GUCY2D.
- => prot_Q02928 in the extracellular. prot_Q02928_exchange, encoded by CYP4A11.
- => prot_Q03013 in the extracellular. prot_Q03013_exchange, encoded by GSTM4.
- => prot_Q03154 in the extracellular. prot_Q03154_exchange, encoded by ACY1.
- => prot_Q03164 in the extracellular. prot_Q03164_exchange, encoded by KMT2A.
- => prot_Q03393 in the extracellular. prot_Q03393_exchange, encoded by PTS.
- => prot_Q03426 in the extracellular. prot_Q03426_exchange, encoded by MVK.
- => prot_Q04446 in the extracellular. prot_Q04446_exchange, encoded by GBE1.
- => prot_Q04759 in the extracellular. prot_Q04759_exchange, encoded by PRKCQ.
- => prot_Q04760 in the extracellular. prot_Q04760_exchange, encoded by GLO1.
- => prot_Q04771 in the extracellular. prot_Q04771_exchange, encoded by ACVR1.
- => prot_Q04828 in the extracellular. prot_Q04828_exchange, encoded by AKR1C1.
- => prot_Q04912 in the extracellular. prot_Q04912_exchange, encoded by MST1R.
- => prot_Q05193 in the extracellular. prot_Q05193_exchange, encoded by DNM1.
- => prot_Q05209 in the extracellular. prot_Q05209_exchange, encoded by PTPN12.
- => prot_Q05315 in the extracellular. prot_Q05315_exchange, encoded by CLC.
- => prot_Q05329 in the extracellular. prot_Q05329_exchange, encoded by GAD2.
- => prot_Q05397 in the extracellular. prot_Q05397_exchange, encoded by PTK2.
- => prot_Q05469 in the extracellular. prot_Q05469_exchange, encoded by LIPE.
- => prot_Q05513 in the extracellular. prot_Q05513_exchange, encoded by PRKCZ.
- => prot_Q05639 in the extracellular. prot_Q05639_exchange, encoded by EEF1A2.
- => prot_Q05655 in the extracellular. prot_Q05655_exchange, encoded by PRKCD.
- => prot_Q05923 in the extracellular. prot_Q05923_exchange, encoded by DUSP2.
- => prot_Q05932 in the extracellular. prot_Q05932_exchange, encoded by FPGS.
- => prot_Q05D32 in the extracellular. prot_Q05D32_exchange, encoded by CTDSPL2.
- => prot_Q06055 in the extracellular. prot_Q06055_exchange, encoded by ATP5MC2.
- => prot_Q06124 in the extracellular. prot_Q06124_exchange, encoded by PTPN11.
- => prot_Q06136 in the extracellular. prot_Q06136_exchange, encoded by KDSR.
- => prot_Q06141 in the extracellular. prot_Q06141_exchange, encoded by REG3A.
- => prot_Q06187 in the extracellular. prot_Q06187_exchange, encoded by BTK.
- => prot_Q06190 in the extracellular. prot_Q06190_exchange, encoded by PPP2R3A.
- => prot_Q06203 in the extracellular. prot_Q06203_exchange, encoded by PPAT.
- => prot_Q06210 in the extracellular. prot_Q06210_exchange, encoded by GFPT1.
- => prot_Q06278 in the extracellular. prot_Q06278_exchange, encoded by AOX1.
- => prot_Q06418 in the extracellular. prot_Q06418_exchange, encoded by TYRO3.
- => prot_Q06520 in the extracellular. prot_Q06520_exchange, encoded by SULT2A1.
- => prot_Q06830 in the extracellular. prot_Q06830_exchange, encoded by PRDX1.
- => prot_Q07002 in the extracellular. prot_Q07002_exchange, encoded by CDK18.
- => prot_Q07326 in the extracellular. prot_Q07326_exchange, encoded by PIGF.
- => prot_Q07343 in the extracellular. prot_Q07343_exchange, encoded by PDE4B.
- => prot_Q07837 in the extracellular. prot_Q07837_exchange, encoded by SLC3A1.
- => prot_Q07864 in the extracellular. prot_Q07864_exchange, encoded by POLE.
- => prot_Q07912 in the extracellular. prot_Q07912_exchange, encoded by TNK2.
- => prot_Q07973 in the extracellular. prot_Q07973_exchange, encoded by CYP24A1.
- => prot_Q08209 in the extracellular. prot_Q08209_exchange, encoded by PPP3CA.
- => prot_Q08257 in the extracellular. prot_Q08257_exchange, encoded by CRYZ.
- => prot_Q08345 in the extracellular. prot_Q08345_exchange, encoded by DDR1.
- => prot_Q08426 in the extracellular. prot_Q08426_exchange, encoded by EHHADH.
- => prot_Q08462 in the extracellular. prot_Q08462_exchange, encoded by ADCY2.
- => prot_Q08477 in the extracellular. prot_Q08477_exchange, encoded by CYP4F3.
- => prot_Q08493 in the extracellular. prot_Q08493_exchange, encoded by PDE4C.
- => prot_Q08499 in the extracellular. prot_Q08499_exchange, encoded by PDE4D.
- => prot_Q08828 in the extracellular. prot_Q08828_exchange, encoded by ADCY1.
- => prot_Q08881 in the extracellular. prot_Q08881_exchange, encoded by ITK.
- => prot_Q08AH1 in the extracellular. prot_Q08AH1_exchange, encoded by ACSM1.
- => prot_Q09013 in the extracellular. prot_Q09013_exchange, encoded by DMPK.
- => prot_Q09327 in the extracellular. prot_Q09327_exchange, encoded by MGAT3.
- => prot_Q09328 in the extracellular. prot_Q09328_exchange, encoded by MGAT5.
- => prot_Q0VAA5 in the extracellular. prot_Q0VAA5_exchange, encoded by PLCXD2.
- => prot_Q0Z7S8 in the extracellular. prot_Q0Z7S8_exchange, encoded by FABP9.
- => prot_Q10469 in the extracellular. prot_Q10469_exchange, encoded by MGAT2.
- => prot_Q10471 in the extracellular. prot_Q10471_exchange, encoded by GALNT2.
- => prot_Q10472 in the extracellular. prot_Q10472_exchange, encoded by GALNT1.
- => prot_Q10586 in the extracellular. prot_Q10586_exchange, encoded by DBP.
- => prot_Q10588 in the extracellular. prot_Q10588_exchange, encoded by BST1.
- => prot_Q10713 in the extracellular. prot_Q10713_exchange, encoded by PMPCA.
- => prot_Q10981 in the extracellular. prot_Q10981_exchange, encoded by FUT2.
- => prot_Q11128 in the extracellular. prot_Q11128_exchange, encoded by FUT5.
- => prot_Q11130 in the extracellular. prot_Q11130_exchange, encoded by FUT7.
- => prot_Q11201 in the extracellular. prot_Q11201_exchange, encoded by ST3GAL1.
- => prot_Q11203 in the extracellular. prot_Q11203_exchange, encoded by ST3GAL3.
- => prot_Q11206 in the extracellular. prot_Q11206_exchange, encoded by ST3GAL4.
- => prot_Q12769 in the extracellular. prot_Q12769_exchange, encoded by NUP160.
- => prot_Q12794 in the extracellular. prot_Q12794_exchange, encoded by HYAL1.
- => prot_Q12851 in the extracellular. prot_Q12851_exchange, encoded by MAP4K2.
- => prot_Q12852 in the extracellular. prot_Q12852_exchange, encoded by MAP3K12.
- => prot_Q12866 in the extracellular. prot_Q12866_exchange, encoded by MERTK.
- => prot_Q12882 in the extracellular. prot_Q12882_exchange, encoded by DPYD.
- => prot_Q12887 in the extracellular. prot_Q12887_exchange, encoded by COX10.
- => prot_Q12891 in the extracellular. prot_Q12891_exchange, encoded by HYAL2.
- => prot_Q12913 in the extracellular. prot_Q12913_exchange, encoded by PTPRJ.
- => prot_Q12923 in the extracellular. prot_Q12923_exchange, encoded by PTPN13.
- => prot_Q12974 in the extracellular. prot_Q12974_exchange, encoded by PTP4A2.
- => prot_Q13011 in the extracellular. prot_Q13011_exchange, encoded by ECH1.
- => prot_Q13043 in the extracellular. prot_Q13043_exchange, encoded by STK4.
- => prot_Q13057 in the extracellular. prot_Q13057_exchange, encoded by COASY.
- => prot_Q13087 in the extracellular. prot_Q13087_exchange, encoded by PDIA2.
- => prot_Q13093 in the extracellular. prot_Q13093_exchange, encoded by PLA2G7.
- => prot_Q13115 in the extracellular. prot_Q13115_exchange, encoded by DUSP4.
- => prot_Q13123 in the extracellular. prot_Q13123_exchange, encoded by IK.
- => prot_Q13126 in the extracellular. prot_Q13126_exchange, encoded by MTAP.
- => prot_Q13131 in the extracellular. prot_Q13131_exchange, encoded by PRKAA1.
- => prot_Q13153 in the extracellular. prot_Q13153_exchange, encoded by PAK1.
- => prot_Q13163 in the extracellular. prot_Q13163_exchange, encoded by MAP2K5.
- => prot_Q13164 in the extracellular. prot_Q13164_exchange, encoded by MAPK7.
- => prot_Q13177 in the extracellular. prot_Q13177_exchange, encoded by PAK2.
- => prot_Q13188 in the extracellular. prot_Q13188_exchange, encoded by STK3.
- => prot_Q13202 in the extracellular. prot_Q13202_exchange, encoded by DUSP8.